One subsystem of AGORA2 Streptococcus pneumoniae SPN021198, a genome-scale metabolic model of Streptococcus pneumoniae SPN021198, version 2.01: 20 reactions and 23 genes.

1. Methyltransferase, EC 2.1.1.-
   5 Methyltetrahydropteroyltri L glutamate + S-Adenosyl-L-homocysteine + H+ <=> S-Adenosyl-L-methionine + Tetrahydropteroyltri L glutamate  (cytosol)
   Genes: SPN021198_RS07445

2. S-adenosylhomocysteine nucleosidase reversible, EC 3.2.2.9
   S-Adenosyl-L-homocysteine + H2O <=> Adenine + S-Ribosyl-L-homocysteine  (cytosol)
   Genes: SPN021198_RS05515 and SPN021198_RS05515

3. S-ribosylhomocysteine cleavage enzyme, EC 4.4.1.21
   S-Ribosyl-L-homocysteine => 4,5-dihydroxy-2,3-pentanedione + L-homocysteine  (cytosol)
   Genes: SPN021198_RS08440

4. O-Acetyl-L-homoserine acetate-lyase, EC 2.5.1.49
   O-Acetyl-L-homoserine + Reduced thioredoxin + thiosulfate(2-) <=> Acetate + H+ + L-homocysteine + Sulfite + Oxidized thioredoxin  (cytosol)
   Genes: SPN021198_RS12325 or SPN021198_RS11415

5. cysteine synthase (Thiosulfate), EC 2.5.1.47
   O-Acetyl-L-serine + Reduced thioredoxin + thiosulfate(2-) <=> Acetate + L-cysteine + H+ + Sulfite + Oxidized thioredoxin  (cytosol)
   Genes: SPN021198_RS10475

6. Cysteine Desulfhydrase, EC 4.4.1.1
   L-cysteine + H2O => Hydrogen sulfide + Ammonium + Pyruvate  (cytosol)
   Genes: SPN021198_RS07025

7. O-acetylhomoserine (thiol)-lyase, EC 2.5.1.49
   O-Acetyl-L-homoserine + Hydrogen sulfide => Acetate + H+ + L-homocysteine  (cytosol)
   Genes: 869308.3.819.peg or 869308.3.820.peg

8. Cystathionine Beta-Synthase, EC 4.2.1.22
   L-homocysteine + L-serine => L-cystathionine + H2O  (cytosol)
   Genes: 869308.3.2037_5.peg

9. cystathionine b-lyase, EC 4.4.1.8
   L-cystathionine + H2O => L-homocysteine + Ammonium + Pyruvate  (cytosol)
   Genes: 869308.3.1340_18.peg or 869308.3.544_18.peg

10. 5 methyltetrahydropteroyltriglutamate homocysteine S methyltransferase, EC 2.1.1.14
   5 Methyltetrahydropteroyltri L glutamate + L-homocysteine => L-methionine + Tetrahydropteroyltri L glutamate  (cytosol)
   Genes: 869308.3.1428_18.peg

11. Methionine Adenosyltransferase, EC 2.5.1.6
   ATP + H2O + L-methionine => S-Adenosyl-L-methionine + phosphate + Diphosphate  (cytosol)
   Genes: SPN021198_RS06660

12. L-methionine-S-oxide reductase, reversible, EC 1.8.4.13, 1.8.4.14
   L-Methionine Sulfoxide + Reduced thioredoxin <=> H2O + L-methionine + Oxidized thioredoxin  (cytosol)
   Genes: SPN021198_RS07090 or SPN021198_RS03935

13. O-succinylhomoserine lyase reversible, EC 4.2.99.9
   L-cysteine + O-Succinyl-L-homoserine <=> L-cystathionine + H+ + Succinate  (cytosol)
   Genes: SPN021198_RS03130

14. cysteine synthase, EC 2.5.1.47
   O-Acetyl-L-serine + Hydrogen sulfide => Acetate + L-cysteine + H+  (cytosol)
   Genes: 869308.3.2037_5.peg

15. O-Acetyl-L-homoserine succinate-lyase (adding cysteine), EC 2.5.1.48
   O-Acetyl-L-homoserine + L-cysteine => Acetate + L-cystathionine + H+  (cytosol)
   Genes: 869308.3.543.peg

16. O-succinylhomoserine lyase (H2S), irreversible, EC 4.2.99.9
   Hydrogen sulfide + O-Succinyl-L-homoserine => H+ + L-homocysteine + Succinate  (cytosol)
   Genes: SPN021198_RS11415 or SPN021198_RS12325

17. homoserine O-succinyltransferase, EC 2.3.1.46
   L-homoserine + Succinyl-CoA => CoA + O-Succinyl-L-homoserine  (cytosol)
   Genes: 869308.3.490.peg

18. O-succinylhomoserine lyase (elimination)
   H2O + O-Succinyl-L-homoserine => 2-Oxobutanoate + H+ + Ammonium + Succinate  (cytosol)
   Genes: SPN021198_RS03130

19. Serine acetyltransferase (EC 2.3.1.30)
   Acetyl-CoA + L-serine => O-Acetyl-L-serine + CoA  (cytosol)
   Genes: 869308.3.1425_1.peg or 869308.3.2152_3.peg

20. L-Serine Ammonia-Lyase Ec:4.3.1.17
   L-serine => Ammonium + Pyruvate  (cytosol)
   Genes: SPN021198_RS09535 and SPN021198_RS09530

Genes: SPN021198_RS07445, SPN021198_RS05515, 869308.3.819.peg, 869308.3.820.peg, SPN021198_RS12325, SPN021198_RS11415, SPN021198_RS07025, 869308.3.2037_5.peg, SPN021198_RS10475, 869308.3.1340_18.peg, 869308.3.544_18.peg, 869308.3.490.peg, SPN021198_RS06660, 869308.3.543.peg, SPN021198_RS07090, SPN021198_RS03935, 869308.3.1428_18.peg, SPN021198_RS08440, 869308.3.1425_1.peg, 869308.3.2152_3.peg, SPN021198_RS03130, SPN021198_RS09535, SPN021198_RS09530

Subsystem: Methionine and cysteine metabolism